One subsystem of Path2Models BMID000000141925, a genome-scale metabolic model of Caulobacter segnis (strain ATCC 21756 / DSM 7131 / JCM 7823 / NBRC 15250 / LMG 17158 / TK0059): 5 reactions and 8 genes.
The model assigns no subsystems; reactions are grouped by the KEGG pathway of their KEGG reaction, so a group may be only a fragment of its pathway. Arrows are two-way because the pipeline did not curate directions.

- 2 Geranylgeranyl diphosphate <=> diphosphate(3-) + (1R,2R,3R)-prephytoene diphosphate in the intracellular. Geranylgeranyl-diphosphate:geranylgeranyl-diphosphate geranylgeranyltransferase (EC 2.5.1.32, 2.5.1.99), encoded by Cseg_1440.
- diphosphate(3-) + 15-cis-phytoene <=> (1R,2R,3R)-prephytoene diphosphate in the intracellular. prephytoene diphosphate:geranylgeranyl-diphosphate geranylgeranyltransferase (EC 2.5.1.32), encoded by Cseg_1440.
- diphosphate(3-) + all-trans-phytoene <=> (1R,2R,3R)-prephytoene diphosphate in the intracellular. prephytoene diphosphate:geranylgeranyl-diphosphate geranylgeranyltransferase (EC 2.5.1.32, 2.5.1.99), encoded by Cseg_1440 or MetaCyc_GHVG_1462_MONOMER.
- 2-cis,4-trans-xanthoxin + (3S,5R,6R)-3,5-dihydroxy-6,7-didehydro-5,6-dihydro-12'-apo-beta-caroten-12'-al <=> 9'-cis-neoxanthin + dioxygen in the intracellular. 9'-cis-Neoxanthin:9-cis-epoxycarotenoid dioxygenase (EC 1.13.11.51), encoded by MetaCyc_GHVG_1746_MONOMER or MetaCyc_GHVG_1770_MONOMER or MetaCyc_GHVG_2442_MONOMER.
- dioxygen + torulene <=> 3-methylbut-2-enal + 4'-apo-beta-carotenal in the intracellular. torulene:oxygen 4',5'-oxidoreductase (bond-cleaving) (EC 1.13.11.59), encoded by MetaCyc_GHVG_1775_MONOMER or MetaCyc_GHVG_3643_MONOMER or MetaCyc_GHVG_3866_MONOMER.

Subsystem: Carotenoid biosynthesis